# Cardiolipin Biosynthesis CL(i-13:0/i-19:0/a-13:0/i-12:0) (SMP0059202, PW060141)

Organism: Homo sapiens
Category: Disease

## Summary
Cardiolipin (CL) is an important component of the inner mitochondrial membrane where it constitutes about 20% of the total lipid composition. It is essential for the optimal function of numerous enzymes that are involved in mitochondrial energy metabolism. (Wikipedia) Cardiolipin biosynthesis occurs mainly in the mitochondria, but there also exists an alternative synthesis route for CDP-diacylglycerol that takes place in the endoplasmic reticulum. This second route may supplement this pathway. All membrane-localized enzymes are coloured dark green in the image. First, dihydroxyacetone phosphate (or glycerone phosphate) from glycolysis is used by the cytosolic enzyme glycerol-3-phosphate dehydrogenase [NAD(+)] to synthesize sn-glycerol 3-phosphate. Second, the mitochondrial outer membrane enzyme glycerol-3-phosphate acyltransferase esterifies an acyl-group to the sn-1 position of sn-glycerol 3-phosphate to form 1-acyl-sn-glycerol 3-phosphate (lysophosphatidic acid or LPA). Third, the enzyme 1-acyl-sn-glycerol-3-phosphate acyltransferase converts LPA into phosphatidic acid (PA or 1,2-diacyl-sn-glycerol 3-phosphate) by esterifying an acyl-group to the sn-2 position of the glycerol backbone. PA is then transferred to the inner mitochondrial membrane to continue cardiolipin synthesis. Fourth, magnesium-dependent phosphatidate cytidylyltransferase catalyzes the conversion of PA into CDP-diacylglycerol. Fifth, CDP-diacylglycerol--glycerol-3-phosphate 3-phosphatidyltransferase synthesizes phosphatidylglycerophosphate (PGP). Sixth, phosphatidylglycerophosphatase and protein-tyrosine phosphatase dephosphorylates PGP to form phosphatidylglycerol (PG). Last, cardiolipin synthase catalyzes the synthesis of cardiolipin by transferring a phosphatidyl group from a second CDP-diacylglycerol to PG. It requires a divalent metal cation cofactor. Newly synthesized cardiolipins undergo remodeling, a process carried out by the enzyme tafazzin. A mutated tafazzin gene disrupts this post-synthetic remodeling and causes Barth syndrome (BTHS), an X-linked human disease (PMID: 16973164). BTHS patients seem to lack acyl specificity and consequently, many potential cardiolipin species can exist (PMID: 16226238).

## Reactions and transport
1. NADH + Dihydroxyacetone phosphate + Hydrogen Ion => NAD + Glycerol 3-phosphate; enzyme: Glycerol-3-phosphate dehydrogenase [NAD(+)], cytoplasmic (GPD1)
2. Isotridecanoyl-CoA + Glycerol 3-phosphate => Coenzyme A + LPA(i-13:0/0:0); enzyme: Glycerol-3-phosphate acyltransferase 1, mitochondrial (GPAM)
3. LPA(i-13:0/0:0) + Isononadecanoyl-CoA => Coenzyme A + PA(i-13:0/i-19:0); enzyme: 1-acyl-sn-glycerol-3-phosphate acyltransferase epsilon (AGPAT5)
4. Cytidine triphosphate + PA(i-13:0/i-19:0) => CDP-DG(i-13:0/i-19:0) + Pyrophosphate; enzyme: Phosphatidate cytidylyltransferase 2 (CDS2); EC 2.7.7.41
5. CDP-DG(i-13:0/i-19:0) + Glycerol 3-phosphate => PGP(i-13:0/i-19:0) + Cytidine monophosphate; enzyme: CDP-diacylglycerol--glycerol-3-phosphate 3-phosphatidyltransferase, mitochondrial (PGS1); EC 2.7.8.5
6. PGP(i-13:0/i-19:0) + Water => PG(i-13:0/i-19:0) + Phosphate; enzyme: Phosphatidylglycerophosphatase and protein-tyrosine phosphatase 1 (PTPMT1)
7. PG(i-13:0/i-19:0) + CDP-DG(a-13:0/i-12:0) => Cytidine monophosphate + CL(i-13:0/i-19:0/a-13:0/i-12:0); enzyme: Cardiolipin synthase (CRLS1)

## Linked pathways
Glycolysis via Dihydroxyacetone phosphate

## Proteins
Phosphatidate cytidylyltransferase 2 (CDS2, O95674); Cardiolipin synthase (CRLS1, Q9UJA2); CDP-diacylglycerol--glycerol-3-phosphate 3-phosphatidyltransferase, mitochondrial (PGS1, Q32NB8); Glycerol-3-phosphate acyltransferase 1, mitochondrial (GPAM, Q9HCL2); Glycerol-3-phosphate dehydrogenase [NAD(+)], cytoplasmic (GPD1, P21695); Phosphatidylglycerophosphatase and protein-tyrosine phosphatase 1 (PTPMT1, Q8WUK0); 1-acyl-sn-glycerol-3-phosphate acyltransferase epsilon (AGPAT5, Q9NUQ2)

## Metabolites
CDP-DG(a-13:0/i-12:0); CDP-DG(i-13:0/i-19:0); CL(i-13:0/i-19:0/a-13:0/i-12:0); Coenzyme A; Cytidine monophosphate; Cytidine triphosphate; Dihydroxyacetone phosphate; Glycerol 3-phosphate; Hydrogen Ion; Isononadecanoyl-CoA; Isotridecanoyl-CoA; LPA(i-13:0/0:0); NAD; NADH; PA(i-13:0/i-19:0); PG(i-13:0/i-19:0); PGP(i-13:0/i-19:0); Phosphate; Pyrophosphate; Water

## References
PMID 16678169, PMID 21173190, PMID 22409430, PMID 18238778, PMID 16460752, PMID 24549054, PMID 7772607, PMID 14702039, PMID 17974005